A KEGG organism pathway
Organism: Hydrogenophaga sp. RAC07 (Prokaryotes > Bacteria > Betaproteobacteria > Hydrogenophaga)
The steps and any description are KEGG's general ones. This genome's genes are matched to them by orthology.
Only part of this genome's gene assignments is listed here.

[Reaction sequence 1]
1) L-Serine => O-Acetyl-L-serine. L-Serine + Acetyl-CoA <=> O-Acetyl-L-serine + CoA (R00586, EC 2.3.1.30). Catalysed by serine O-acetyltransferase: cysE (BSY239_2311).
2) O-Acetyl-L-serine + Hydrogen sulfide => L-Cysteine. O-Acetyl-L-serine + Hydrogen sulfide <=> L-Cysteine + Acetate (R00897, EC 2.5.1.47). Catalysed by cysteine synthase: cysK (BSY239_1667).

[Reaction sequence 2 (genes listed for only part of it)]
1) S,S-Dimethyl-beta-propiothetin => 3-(Methylthio)propanoate. Reaction R10333.
2) 3-(Methylthio)propanoate => 3-(Methylthio)propanoyl-CoA. ATP + 3-(Methylthio)propanoate + CoA <=> AMP + Diphosphate + 3-(Methylthio)propanoyl-CoA (R10820, EC 6.2.1.44). Catalysed by 3-(methylthio)propionyl---CoA ligase: BSY239_1670, BSY239_2209.
3) 3-(Methylthio)propanoyl-CoA => 3-(Methylthio)acryloyl-CoA. 3-(Methylthio)propanoyl-CoA + Acceptor <=> 3-(Methylthio)acryloyl-CoA + Reduced acceptor (R11130, EC 1.3.99.41). Catalysed by 3-(methylsulfanyl)propanoyl-CoA dehydrogenase: BSY239_310, BSY239_992.
4) 3-(Methylthio)acryloyl-CoA => Methanethiol + Acetaldehyde. 3-(Methylthio)acryloyl-CoA + 2 H2O <=> Acetaldehyde + Methanethiol + CoA + CO2 (R10936, EC 4.2.1.155). Catalysed by (methylthio)acryloyl-CoA hydratase: BSY239_2238.

[Further reactions]
* Sulfate <=> Adenylyl sulfate. ATP + Sulfate <=> Diphosphate + Adenylyl sulfate (R00529, EC 2.7.7.4). Catalysed by sulfate adenylyltransferase subunit 1: cysN (BSY239_1635); sulfate adenylyltransferase subunit 2: BSY239_1636.
* 3'-Phosphoadenylyl sulfate => Sulfite. Thioredoxin + 3'-Phosphoadenylyl sulfate <=> Thioredoxin disulfide + Sulfite + Adenosine 3',5'-bisphosphate (R02021, EC 1.8.4.8). Catalysed by phosphoadenosine phosphosulfate reductase: cysH (BSY239_1637).
* Sulfite <=> Hydrogen sulfide. Hydrogen sulfide + 3 NADP+ + 3 H2O <=> Sulfite + 3 NADPH + 3 H+ (R00858, EC 1.8.1.2). Catalysed by sulfite reductase (NADPH) hemoprotein beta-component: BSY239_1639.
* Thiosulfate => Sulfate. Thiosulfate + 5 H2O + 8 Ferricytochrome c <=> 2 Sulfate + 8 Ferrocytochrome c + 10 H+ (R10151). Catalysed by L-cysteine S-thiosulfotransferase: soxA (BSY239_836); L-cysteine S-thiosulfotransferase: soxX (BSY239_837); S-sulfosulfanyl-L-cysteine sulfohydrolase: BSY239_2850, soxB (BSY239_838); sulfur-oxidizing protein SoxZ: soxZ (BSY239_835); S-disulfanyl-L-cysteine oxidoreductase SoxD: BSY239_832.
* Hydrogen sulfide => Sulfur. Hydrogen sulfide + 2 Ferricytochrome c <=> Sulfur + 2 Ferrocytochrome c + 2 H+ (R09499, EC 1.8.2.3). Catalysed by sulfide dehydrogenase [flavocytochrome c] flavoprotein chain: BSY239_829; cytochrome subunit of sulfide dehydrogenase: fccA (BSY239_830).
* O-Succinyl-L-homoserine + Hydrogen sulfide => Succinate + L-Homocysteine. O-Succinyl-L-homoserine + Hydrogen sulfide <=> L-Homocysteine + Succinate (R01288, EC 2.5.1.-). Catalysed by O-succinylhomoserine sulfhydrylase: metZ (BSY239_2607).
* S-Sulfanylglutathione => Sulfite. S-Sulfanylglutathione + Oxygen + H2O <=> Glutathione + Sulfite (R08678, EC 1.13.11.18). Catalysed by sulfur dioxygenase: BSY239_289.
* Thiosulfate => Sulfite. Thiosulfate + Cyanide ion <=> Sulfite + Thiocyanate (R01931, EC 2.8.1.1). Catalysed by thiosulfate/3-mercaptopyruvate sulfurtransferase: BSY239_3846, BSY239_890.
* L-Homoserine => O-Succinyl-L-homoserine. Succinyl-CoA + L-Homoserine <=> CoA + O-Succinyl-L-homoserine (R01777, EC 2.3.1.46). Catalysed by homoserine O-acetyltransferase/O-succinyltransferase: metX (BSY239_4140).

[Other genes on the map]
* cysA (BSY239_1299): sulfate ABC transporter, ATP-binding family protein [K02045; EC 7.3.2.3]
* cysT (BSY239_1302): sulfate/thiosulfate transport system permease protein [K02046]
* cysW (BSY239_1301): sulfate/thiosulfate transport system permease protein [K02047]
* BSY239_3947: NMT1-like family protein [K15553]
* BSY239_3946: ABC transporter family protein [K15555; EC 7.6.2.14]

Name of this pathway: Sulfur metabolism - Hydrogenophaga sp. RAC07
KEGG pathway hyr00920
Class: Metabolism > Energy metabolism

[Modules complete in this genome]
* Cysteine biosynthesis, serine => cysteine (M00021)
* Sulfur oxidation, SOX system, thiosulfate => sulfate (M00595)
* Sulfide oxidation, sulfide => sulfur (M00985)
